# Cardiolipin Biosynthesis CL(i-12:0/i-16:0/i-24:0/a-25:0) (SMP0052665, PW053573)

Organism: Homo sapiens
Category: Disease

## Description
Cardiolipin (CL) is an important component of the inner mitochondrial membrane where it constitutes about 20% of the total lipid composition. It is essential for the optimal function of numerous enzymes that are involved in mitochondrial energy metabolism. (Wikipedia) Cardiolipin biosynthesis occurs mainly in the mitochondria, but there also exists an alternative synthesis route for CDP-diacylglycerol that takes place in the endoplasmic reticulum. This second route may supplement this pathway. All membrane-localized enzymes are coloured dark green in the image. First, dihydroxyacetone phosphate (or glycerone phosphate) from glycolysis is used by the cytosolic enzyme glycerol-3-phosphate dehydrogenase [NAD(+)] to synthesize sn-glycerol 3-phosphate. Second, the mitochondrial outer membrane enzyme glycerol-3-phosphate acyltransferase esterifies an acyl-group to the sn-1 position of sn-glycerol 3-phosphate to form 1-acyl-sn-glycerol 3-phosphate (lysophosphatidic acid or LPA). Third, the enzyme 1-acyl-sn-glycerol-3-phosphate acyltransferase converts LPA into phosphatidic acid (PA or 1,2-diacyl-sn-glycerol 3-phosphate) by esterifying an acyl-group to the sn-2 position of the glycerol backbone. PA is then transferred to the inner mitochondrial membrane to continue cardiolipin synthesis. Fourth, magnesium-dependent phosphatidate cytidylyltransferase catalyzes the conversion of PA into CDP-diacylglycerol. Fifth, CDP-diacylglycerol--glycerol-3-phosphate 3-phosphatidyltransferase synthesizes phosphatidylglycerophosphate (PGP). Sixth, phosphatidylglycerophosphatase and protein-tyrosine phosphatase dephosphorylates PGP to form phosphatidylglycerol (PG). Last, cardiolipin synthase catalyzes the synthesis of cardiolipin by transferring a phosphatidyl group from a second CDP-diacylglycerol to PG. It requires a divalent metal cation cofactor. Newly synthesized cardiolipins undergo remodeling, a process carried out by the enzyme tafazzin. A mutated tafazzin gene disrupts this post-synthetic remodeling and causes Barth syndrome (BTHS), an X-linked human disease (PMID: 16973164). BTHS patients seem to lack acyl specificity and consequently, many potential cardiolipin species can exist (PMID: 16226238).

## Proteins
Phosphatidate cytidylyltransferase 2 (CDS2, O95674); Cardiolipin synthase (CRLS1, Q9UJA2); CDP-diacylglycerol--glycerol-3-phosphate 3-phosphatidyltransferase, mitochondrial (PGS1, Q32NB8); Glycerol-3-phosphate acyltransferase 1, mitochondrial (GPAM, Q9HCL2); Glycerol-3-phosphate dehydrogenase [NAD(+)], cytoplasmic (GPD1, P21695); Phosphatidylglycerophosphatase and protein-tyrosine phosphatase 1 (PTPMT1, Q8WUK0); 1-acyl-sn-glycerol-3-phosphate acyltransferase epsilon (AGPAT5, Q9NUQ2)

## Metabolites
CDP-DG(i-12:0/i-16:0); CDP-DG(i-24:0/a-25:0); CL(i-12:0/i-16:0/i-24:0/a-25:0); Coenzyme A; Cytidine monophosphate; Cytidine triphosphate; Dihydroxyacetone phosphate; Glycerol 3-phosphate; Hydrogen Ion; Isododecanoyl-CoA; Isohexadecanoyl-CoA; LPA(i-12:0/0:0); NAD; NADH; PA(i-12:0/i-16:0); PG(i-12:0/i-16:0); PGP(i-12:0/i-16:0); Phosphate; Pyrophosphate; Water

## Reactions
1. NADH + Dihydroxyacetone phosphate + Hydrogen Ion => NAD + Glycerol 3-phosphate; enzyme: Glycerol-3-phosphate dehydrogenase [NAD(+)], cytoplasmic (GPD1)
2. Isododecanoyl-CoA + Glycerol 3-phosphate => Coenzyme A + LPA(i-12:0/0:0); enzyme: Glycerol-3-phosphate acyltransferase 1, mitochondrial (GPAM)
3. LPA(i-12:0/0:0) + Isohexadecanoyl-CoA => Coenzyme A + PA(i-12:0/i-16:0); enzyme: 1-acyl-sn-glycerol-3-phosphate acyltransferase epsilon (AGPAT5)
4. Cytidine triphosphate + PA(i-12:0/i-16:0) => CDP-DG(i-12:0/i-16:0) + Pyrophosphate; enzyme: Phosphatidate cytidylyltransferase 2 (CDS2); EC 2.7.7.41
5. CDP-DG(i-12:0/i-16:0) + Glycerol 3-phosphate => Cytidine monophosphate + PGP(i-12:0/i-16:0); enzyme: CDP-diacylglycerol--glycerol-3-phosphate 3-phosphatidyltransferase, mitochondrial (PGS1); EC 2.7.8.5
6. Water + PGP(i-12:0/i-16:0) => PG(i-12:0/i-16:0) + Phosphate; enzyme: Phosphatidylglycerophosphatase and protein-tyrosine phosphatase 1 (PTPMT1)
7. CDP-DG(i-24:0/a-25:0) + PG(i-12:0/i-16:0) => Cytidine monophosphate + CL(i-12:0/i-16:0/i-24:0/a-25:0); enzyme: Cardiolipin synthase (CRLS1)

## Linked pathways
Glycolysis via Dihydroxyacetone phosphate

## References
PMID 16678169, PMID 21173190, PMID 22409430, PMID 18238778, PMID 16460752, PMID 24549054, PMID 7772607, PMID 14702039, PMID 17974005